KBase model GCF_000478885.1: Exchange and demand reactions
Organism: Adlercreutzia equolifaciens DSM 19450
63 reactions.

Boundary reactions, extracellular space, leaves the system: CO2; Gly-Gln; Vitamin B12r; L-Arginine; Gly-Tyr; Gly-Phe; Riboflavin; Glycine; Ornithine; ala-L-asp-L; Gly-Leu; Gly-Cys; ala-L-glu-L; Nitrate; L-Isoleucine; Ferrichrome; Hg2+; gly-glu-L; PAN; met-L-ala-L; XAN; gly-asn-L; Nitrite; Ala-His; Uracil; Gly-Met; L-Leucine; Cys-Gly; Formate; ala-L-Thr-L; L-Valine; Ala-Gln; Cd2+; Cbl; L-alanylglycine; Ala-Leu; gly-pro-L; BIOT; L-Glutamate; gly-asp-L; PPi; Vitamin B12; Pb; L-Proline.

Boundary reactions, extracellular space, both ways: Fe2+; Co2+; Mg; Mn2+; Zn2+; Cl-; fe3; D-Glucose; NH3; Na+; Phosphate; Ca2+; K+; O2; H+; H2O; Cu2+; Sulfate.

Boundary reactions, cytosol, leaves the system: Biomass.